AGORA2 Klebsiella oxytoca 10 5248: Beta-alanine metabolism
Organism: Klebsiella oxytoca 10 5248
4 reactions and 5 genes.
Reactions are grouped by the subsystem they have in other AGORA2 strains.

1. Aminobutyraldehyde Dehydrogenase, EC 1.2.1.-, 1.2.1.19, 1.2.1.3
   4-Aminobutanal + H2O + NAD+ => 4-Aminobutanoate + 2 H+ + NADH  (cytoplasm)
   Genes: HMPREF9692_RS03865 or HMPREF9692_RS01740 or HMPREF9692_RS11480 or HMPREF9692_RS11500

2. 4-Aminobutyraldehyde:nad[c]+ oxidoreductase, EC 1.2.1.3
   4-Aminobutanal + H2O + NADP+ <=> 4-Aminobutanoate + 2 H+ + NADPH  (cytoplasm)
   Genes: HMPREF9692_RS03865 or HMPREF9692_RS01740

3. Aspartate 1-Decarboxylase, EC 4.1.1.11, 4.1.1.15
   L-aspartate + H+ => beta-alanine + CO2  (cytoplasm)
   Genes: 883123.3.80.peg

4. Beta-Aminopropion Aldehyde:NAD+ Oxidoreductase
   beta-Aminopropion aldehyde + H2O + NAD+ => beta-alanine + 2 H+ + NADH  (cytoplasm)
   Genes: HMPREF9692_RS03865 or HMPREF9692_RS01740